Cardiolipin Biosynthesis CL(18:2(9Z,12Z)/22:5(4Z,7Z,10Z,13Z,16Z)/18:2(9Z,12Z)/16:0) (SMP0218565)

Organism: Homo sapiens
Category: Metabolite Pathway / Metabolic

Summary:
Cardiolipin (CL) is an important component of the inner mitochondrial membrane where it constitutes about 20% of the total lipid composition. It is essential for the optimal function of numerous enzymes that are involved in mitochondrial energy metabolism (Wikipedia). Cardiolipin biosynthesis occurs mainly in the mitochondria, but there also exists an alternative synthesis route for CDP-diacylglycerol that takes place in the endoplasmic reticulum. This second route may supplement this pathway. All membrane-localized enzymes are coloured dark green in the image. First, dihydroxyacetone phosphate (or glycerone phosphate) from glycolysis is used by the cytosolic enzyme glycerol-3-phosphate dehydrogenase [NAD(+)] to synthesize sn-glycerol 3-phosphate. Second, the mitochondrial outer membrane enzyme glycerol-3-phosphate acyltransferase esterifies an acyl-group to the sn-1 position of sn-glycerol 3-phosphate to form 1-acyl-sn-glycerol 3-phosphate (lysophosphatidic acid or LPA). Third, the enzyme 1-acyl-sn-glycerol-3-phosphate acyltransferase converts LPA into phosphatidic acid (PA or 1,2-diacyl-sn-glycerol 3-phosphate) by esterifying an acyl-group to the sn-2 position of the glycerol backbone. PA is then transferred to the inner mitochondrial membrane to continue cardiolipin synthesis. Fourth, magnesium-dependent phosphatidate cytidylyltransferase catalyzes the conversion of PA into CDP-diacylglycerol. Fifth, CDP-diacylglycerol--glycerol-3-phosphate 3-phosphatidyltransferase synthesizes phosphatidylglycerophosphate (PGP). Sixth, phosphatidylglycerophosphatase and protein-tyrosine phosphatase dephosphorylates PGP to form phosphatidylglycerol (PG). Last, cardiolipin synthase catalyzes the synthesis of cardiolipin by transferring a phosphatidyl group from a second CDP-diacylglycerol to PG. It requires a divalent metal cation cofactor.

References:
PMID 16678169, PMID 21173190, PMID 22409430, PMID 16460752, PMID 24549054, PMID 7772607, PMID 14702039, PMID 17974005